Path2Models BMID000000141896: Aminobenzoate degradation
Organism: Deinococcus maricopensis (strain DSM 21211 / LMG 22137 / NRRL B-23946 / LB-34)
6 reactions and 12 genes.
The model assigns no subsystems; reactions are grouped by the KEGG pathway of their KEGG reaction, so a group may be only a fragment of its pathway. Arrows are two-way because the pipeline did not curate directions.

reaction | equation | compartment | EC | gene rule | PMID
MNXR1863_i: (S)-3-Hydroxybutanoyl-CoA hydro-lyase | H2O + crotonoyl-CoA(4-) <=> (S)-3-hydroxybutanoyl-CoA(4-) | intracellular | 4.2.1.-, 4.2.1.116, 4.2.1.17, 4.2.1.55 | Deima_2530 or Deima_2626 or Deima_3097 or Deima_1774 or MetaCyc_GHZG_2583_MONOMER or MetaCyc_GHZG_2874_MONOMER or MetaCyc_GHZG_3157_MONOMER or MetaCyc_GHZG_3262_MONOMER | -
MNXR6332_i: 4-Nitrophenyl phosphate phosphohydrolase | H2O + 4-nitrophenyl phosphate <=> H(+) + 4-nitrophenolate + phosphate | intracellular | 3.1.3.1, 3.1.3.2, 3.1.3.41 | Deima_1628 | -
MNXR6101_i: Anthranilate,NADH:oxygen oxidoreductase (1,2-hydroxylating, deaminating, decarboxylating) | 3 H(+) + NADH(2-) + anthranilate + dioxygen <=> CO(2) + NH4(+) + catechol + NAD(+) | intracellular | 1.14.12.1 | Deima_2259 | -
MNXR5836_i: Anthranilate,NADPH:oxygen oxidoreductase (1,2-hydroxylating, deaminating, decarboxylating) | 3 H(+) + anthranilate + dioxygen + NADPH <=> CO(2) + NH4(+) + catechol + NADP(+) | intracellular | 1.14.12.1 | Deima_2259 | -
MNXR9831_i: Acylamide aminohydrolase | H2O + benzamide <=> NH4(+) + benzoate | intracellular | 3.5.1.13, 3.5.1.4, 3.5.5.1 | Deima_2011 | -
MNXR59251_i: Benzoyl phosphate phosphohydrolase | H2O + Benzoyl phosphate <=> 2 H(+) + benzoate + phosphate | intracellular | 3.6.1.7 | Deima_1995 | -